Transport [c, e] in Saccharomyces cerevisiae S288C
Subsystem of Model Exported from COBRA Toolbox (hongzhonglu/yeast_GEM_multi_omics_analysis), a genome-scale metabolic model of Saccharomyces cerevisiae S288C. It holds 174 reactions and 67 genes.

1. (R,R)-butanediol transport
   (R,R)-2,3-butanediol (s_0035) <-> (R,R)-2,3-butanediol (s_0036)  (cytoplasm)

2. 2-methylbutyl transport
   2-methylbutyl acetate (s_0172) -> 2-methylbutyl acetate (s_0173)  (cytoplasm)

3. 5-formyltetrahydrofolic acid transport
   5-formyltetrahydrofolic acid (s_0320) <-> 5-formyltetrahydrofolic acid (s_0319)  (cytoplasm)

4. acetic ester transport
   ethyl acetate (s_0685) -> ethyl acetate (s_0686)  (cytoplasm)

5. ammonia transport
   ammonium (s_0420) <-> ammonium (s_0419)  (cytoplasm)
   Genes: ATO3 [YDR384C] or MEP1 [YGR121C] or MEP2 [YNL142W] or MEP3 [YPR138C]

6. D-fructose transport
   D-fructose (s_0554) -> D-fructose (s_0553)  (cytoplasm)
   Genes: HXT15 [YDL245C] or HXT7 [YDR342C] or HXT6 [YDR343C] or HXT3 [YDR345C] or HXT13 [YEL069C] or HXT10 [YFL011W] or HXT4 [YHR092C] or HXT1 [YHR094C] or HXT5 [YHR096C] or HXT8 [YJL214W] or HXT9 [YJL219W] or HXT16 [YJR158W] or HXT2 [YMR011W] or HXT17 [YNR072W] or HXT11 [YOL156W]
   Note: equation curated (Issue #332)

7. D-mannose transport
   D-mannose (s_0572) + H+ (s_0796) -> D-mannose (s_0571) + H+ (s_0794)  (cytoplasm)
   Genes: HXT15 [YDL245C] or HXT7 [YDR342C] or HXT1 [YHR094C] or HXT6 [YDR343C] or HXT3 [YDR345C] or HXT13 [YEL069C] or HXT10 [YFL011W] or HXT5 [YHR096C] or HXT8 [YJL214W] or HXT9 [YJL219W] or HXT16 [YJR158W] or HXT17 [YNR072W] or HXT11 [YOL156W]

8. folic acid transport
   folate (s_0720) <-> folate (s_0719)  (cytoplasm)

9. glucose transport
   D-glucose (s_0565) -> D-glucose (s_0563)  (cytoplasm)
   Genes: HXT15 [YDL245C] or MPH2 [YDL247W] or HXT7 [YDR342C] or HXT6 [YDR343C] or HXT3 [YDR345C] or STL1 [YDR536W] or HXT13 [YEL069C] or HXT10 [YFL011W] or HXT4 [YHR092C] or HXT1 [YHR094C] or HXT5 [YHR096C] or HXT8 [YJL214W] or HXT9 [YJL219W] or HXT16 [YJR158W] or MPH3 [YJR160C] or GAL2 [YLR081W] or HXT2 [YMR011W] or HXT17 [YNR072W] or HXT11 [YOL156W] or CIN10 [YDR387C]

10. glutathione transport
   glutathione (s_0751) -> glutathione (s_0750)  (cytoplasm)
   Genes: OPT1 [YJL212C]

11. glycine transport
   H+ (s_0796) + L-glycine (s_1004) <-> H+ (s_0794) + L-glycine (s_1003)  (cytoplasm)
   Genes: AGP1 [YCL025C] or GAP1 [YKR039W] or TAT2 [YOL020W] or PUT4 [YOR348C] or DIP5 [YPL265W]

12. iron (II) transport
   iron(2+) (s_0925) -> iron(2+) (s_0924)  (cytoplasm)
   Genes: FET4 [YMR319C] or FET3 [YMR058W]

13. isoamyl acetate transport
   isoamyl acetate (s_0927) -> isoamyl acetate (s_0928)  (cytoplasm)

14. isobutyl acetate transport
   isobutyl acetate (s_0935) -> isobutyl acetate (s_0936)  (cytoplasm)

15. L-alanine transport
   H+ (s_0796) + L-alanine (s_0956) <-> H+ (s_0794) + L-alanine (s_0955)  (cytoplasm)
   Genes: AGP1 [YCL025C] or GAP1 [YKR039W] or PUT4 [YOR348C] or DIP5 [YPL265W]

16. L-asparagine transport
   H+ (s_0796) + L-asparagine (s_0970) <-> H+ (s_0794) + L-asparagine (s_0969)  (cytoplasm)
   Genes: AGP1 [YCL025C] or GNP1 [YDR508C] or GAP1 [YKR039W] or DIP5 [YPL265W]

17. L-aspartate transport
   H+ (s_0796) + L-aspartate (s_0974) <-> H+ (s_0794) + L-aspartate (s_0973)  (cytoplasm)
   Genes: AGP3 [YFL055W] or GAP1 [YKR039W] or DIP5 [YPL265W]

18. L-carnitine transport
   (R)-carnitine (s_0022) <-> (R)-carnitine (s_0021)  (cytoplasm)
   Genes: AGP2 [YBR132C]

19. L-glutamate transport
   H+ (s_0796) + L-glutamate (s_0992) <-> H+ (s_0794) + L-glutamate (s_0991)  (cytoplasm)
   Genes: AGP1 [YCL025C] or AGP3 [YFL055W] or GAP1 [YKR039W] or DIP5 [YPL265W]

20. L-glutamine transport
   H+ (s_0796) + L-glutamine (s_1000) <-> H+ (s_0794) + L-glutamine (s_0999)  (cytoplasm)
   Genes: AGP1 [YCL025C] or GNP1 [YDR508C] or GAP1 [YKR039W] or DIP5 [YPL265W]

21. L-serine transport
   H+ (s_0796) + L-serine (s_1041) <-> H+ (s_0794) + L-serine (s_1039)  (cytoplasm)
   Genes: AGP1 [YCL025C] or GNP1 [YDR508C] or AGP3 [YFL055W] or GAP1 [YKR039W] or DIP5 [YPL265W] or TMS1 [YDR105C]

22. nicotinate transport
   nicotinate (s_1220) <-> nicotinate (s_1219)  (cytoplasm)
   Genes: TNA1 [YGR260W]

23. phenethyl acetate transport
   phenethyl acetate (s_1316) -> phenethyl acetate (s_1317)  (cytoplasm)

24. phosphate transport
   H+ (s_0796) + phosphate (s_1324) <-> H+ (s_0794) + phosphate (s_1322)  (cytoplasm)
   Genes: PHO89 [YBR296C] or PHO87 [YCR037C] or PHO90 [YJL198W] or PHO84 [YML123C] or PHO91 [YNR013C]

25. potassium transport
   H+ (s_0796) + potassium (s_1374) <-> H+ (s_0794) + potassium (s_1373)  (cytoplasm)
   Genes: NHX1 [YDR456W] or TRK1 [YJL129C]

26. sodium proton antiporter
   H+ (s_0796) + sodium (s_1437) <-> H+ (s_0794) + sodium (s_1438)  (cytoplasm)
   Genes: NHX1 [YDR456W] or NHA1 [YLR138W]

27. spermidine transport
   H+ (s_0794) + spermidine (s_1440) <-> H+ (s_0796) + spermidine (s_1439)  (cytoplasm)
   Genes: AGP2 [YBR132C] or DUR3 [YHL016C] or GAP1 [YKR039W] or TPO1 [YLL028W] or TPO4 [YOR273C] or SAM3 [YPL274W]

28. sulfate uniport
   sulphate (s_1468) -> sulphate (s_1467)  (cytoplasm)
   Genes: SUL1 [YBR294W] or SUL2 [YLR092W]

29. taurine transport
   taurine (s_1471) <-> taurine (s_1472)  (cytoplasm)

30. thiamine transport
   H+ (s_0796) + thiamine (s_1490) -> H+ (s_0794) + thiamine (s_1489)  (cytoplasm)
   Genes: THI7 [YLR237W] or NRT1 [YOR071C] or THI72 [YOR192C]
   Note: MetaNetX ID curated (PR #220)

31. uridine transport
   H+ (s_0796) + uridine (s_1557) -> H+ (s_0794) + uridine (s_1556)  (cytoplasm)
   Genes: FUI1 [YBL042C]

32. water diffusion
   H2O (s_0805) <-> H2O (s_0803)  (cytoplasm)
   Genes: AQY2 [YLL052C] or AQY1 [YPR192W]

33. 2-isopropylmalate transport
   2-isopropylmalate (s_0162) <-> 2-isopropylmalate (s_0163)  (cytoplasm)

34. 2-methyl-1-butanol transport
   2-methylbutanol (s_0169) <-> 2-methylbutanol (s_0170)  (cytoplasm)

35. 2-methylbutanal transport
   2-methylbutanal (s_0166) <-> 2-methylbutanal (s_0167)  (cytoplasm)

36. 2-methylpropanal transport
   isobutyraldehyde (s_0937) <-> isobutyraldehyde (s_0938)  (cytoplasm)

37. 2-phenylethanol transport
   2-phenylethanol (s_0186) <-> 2-phenylethanol (s_0185)  (cytoplasm)

38. 3-methyl-oxopentanoate trasport
   (S)-3-methyl-2-oxopentanoate (s_0058) <-> (S)-3-methyl-2-oxopentanoate (s_0056)  (cytoplasm)

39. 3-methylbutanal transport
   3-methylbutanal (s_0234) <-> 3-methylbutanal (s_0235)  (cytoplasm)
   Note: MetaNetX ID curated (PR #220)

40. 4-aminobenzoate transport
   4-aminobenzoate (s_0271) <-> 4-aminobenzoate (s_0272)  (cytoplasm)

41. 7,8-diaminononanoate transport
   7,8-diaminononanoate (s_0342) <-> 7,8-diaminononanoate (s_0341)  (cytoplasm)

42. acetaldehyde transport
   acetaldehyde (s_0360) <-> acetaldehyde (s_0359)  (cytoplasm)

43. citrate transport
   citrate (s_0523) <-> citrate (s_0522)  (cytoplasm)

44. CO2 transport
   CO2 (s_0456) <-> CO2 (s_0458)  (cytoplasm)

45. D-glucosamine 6-phosphate uniport
   alpha-D-glucosamine 6-phosphate (s_0413) <-> alpha-D-glucosamine 6-phosphate (s_0412)  (cytoplasm)

46. deoxyadenosine transport
   2'-deoxyadenosine (s_0133) -> 2'-deoxyadenosine (s_0132)  (cytoplasm)

47. deoxycytidine transport
   deoxycytidine (s_0611) -> deoxycytidine (s_0610)  (cytoplasm)

48. deoxyguanosine transport
   2'-deoxyguanosine (s_0135) -> 2'-deoxyguanosine (s_0134)  (cytoplasm)

49. deoxyinosine transport
   2'-deoxyinosine (s_0137) -> 2'-deoxyinosine (s_0136)  (cytoplasm)

50. deoxyuridine transport
   2'-deoxyuridine (s_0139) -> 2'-deoxyuridine (s_0138)  (cytoplasm)
   Genes: FUI1 [YBL042C]

51. dTTP uniport
   dTTP (s_0651) <-> dTTP (s_0650)  (cytoplasm)

52. ethanol transport
   ethanol (s_0680) <-> ethanol (s_0681)  (cytoplasm)

53. myristate (n-C14:0) transport
   myristate (s_1163) <-> myristate (s_1161)  (cytoplasm)

54. formate transport
   fumarate (s_0726) <-> fumarate (s_0725)  (cytoplasm)

55. glycoaldehyde transport
   glycolaldehyde (s_0776) <-> glycolaldehyde (s_0775)  (cytoplasm)

56. guanosine transport
   guanosine (s_0791) -> guanosine (s_0790)  (cytoplasm)

57. H+ diffusion
   H+ (s_0796) -> H+ (s_0794)  (cytoplasm)

58. hypoxanthine transport
   hypoxanthine (s_0844) <-> hypoxanthine (s_0843)  (cytoplasm)

59. indole-3-acetaldehyde transport
   indol-3-ylacetaldehyde (s_0850) <-> indol-3-ylacetaldehyde (s_0851)  (cytoplasm)

60. inosine transport
   inosine (s_0857) -> inosine (s_0856)  (cytoplasm)

61. isoamyl alcohol transport
   isoamylol (s_0929) <-> isoamylol (s_0930)  (cytoplasm)

62. isobutyl alcohol transport
   isobutanol (s_0932) <-> isobutanol (s_0933)  (cytoplasm)

63. L-arabinitol transport
   L-arabinitol (s_0962) <-> L-arabinitol (s_0961)  (cytoplasm)

64. L-homoserine transport
   L-homoserine (s_1015) <-> L-homoserine (s_1014)  (cytoplasm)

65. L-malate transport
   (S)-malate (s_0067) <-> (S)-malate (s_0066)  (cytoplasm)

66. alpha-ketoglutarate/malate transporter
   (S)-malate (s_0067) + 2-oxoglutarate (s_0180) <-> (S)-malate (s_0066) + 2-oxoglutarate (s_0181)  (cytoplasm)

67. 2-oxoglutarate transport
   2-oxoglutarate (s_0181) <-> 2-oxoglutarate (s_0180)  (cytoplasm)

68. NMN transport
   NMN (s_1225) -> NMN (s_1224)  (cytoplasm)

69. O2 transport
   oxygen (s_1277) <-> oxygen (s_1275)  (cytoplasm)

70. oxaloacetate transport
   oxaloacetate (s_1271) <-> oxaloacetate (s_1272)  (cytoplasm)

71. oxidized glutathione uniport
   glutathione disulfide (s_0755) -> glutathione disulfide (s_0754)  (cytoplasm)
   Genes: OPT1 [YJL212C]

72. PAP uniport
   adenosine 3',5'-bismonophosphate (s_0391) <-> adenosine 3',5'-bismonophosphate (s_0390)  (cytoplasm)

73. phenylacetaldehyde transport
   phenylacetaldehyde (s_1318) <-> phenylacetaldehyde (s_1319)  (cytoplasm)

74. succinate transport
   succinate (s_1459) <-> succinate (s_1458)  (cytoplasm)

75. thymidine transport
   thymidine (s_1494) <-> thymidine (s_1493)  (cytoplasm)

76. tryptophol transport
   tryptophol (s_1529) <-> tryptophol (s_1530)  (cytoplasm)

77. xanthine transport
   9H-xanthine (s_0358) <-> 9H-xanthine (s_0357)  (cytoplasm)

78. xanthosine transport
   xanthosine (s_1564) -> xanthosine (s_1563)  (cytoplasm)

79. 14-demethyllanosterol transport
   14-demethyllanosterol (s_2766) <-> 14-demethyllanosterol (s_0122)  (cytoplasm)

80. ergosta-5,7,22,24(28)-tetraen-3beta-ol transport
   ergosta-5,7,22,24(28)-tetraen-3beta-ol (s_2768) <-> ergosta-5,7,22,24(28)-tetraen-3beta-ol (s_0662)  (cytoplasm)

81. octanoate (n-C8:0) transport
   octanoate (s_1250) <-> octanoate (s_1248)  (cytoplasm)

82. decanoate (n-C10:0) transport
   decanoate (s_0597) <-> decanoate (s_0595)  (cytoplasm)

83. Sodium transport ATPase 5 (EC 3.6.3.7)
   ATP + H2O + sodium -> ADP + H+ + phosphate + sodium  (cytoplasm)
   Genes: ENA5 [YDR038C] or ENA2 [YDR039C] or ENA1 [YDR040C]
   Note: added after new annotation (PR #142)

84. Protein PNS1 (pH nine-sensitive protein 1)
   choline (s_0512) <-> choline (s_0513)  (cytoplasm)
   Genes: PNS1 [YOR161C]
   Note: added after new annotation (PR #142)

85. glycerol 2-phosphate(2-) transport
   glycerol 2-phosphate(2-) (s_4063) <-> glycerol 2-phosphate(2-) (s_4062)  (cytoplasm)

86. L-Threonine phosphate transport in via proton symport
   H+ (s_0796) + O-phospho-L-threonine (s_4065) <-> H+ (s_0794) + O-phospho-L-threonine (s_4064)  (cytoplasm)

87. Guanosine transport via proton symport
   H+ (s_0796) + guanosine 2'-monophosphate (s_4067) <-> H+ (s_0794) + guanosine 2'-monophosphate (s_4066)  (cytoplasm)
   Note: added after the Biolog update (PR #149); guanosine 2'-monophosphate_P Source

88. Guanosine transport via proton symport(for 3'-GMP)
   H+ (s_0796) + 3'-GMP (s_4069) <-> H+ (s_0794) + 3'-GMP (s_4068)  (cytoplasm)
   Note: added after the Biolog update (PR #149); 3'-GMP_P Source

89. 2-Phosphoglycolate transport in/out via proton symport
   H+ (s_0796) + 2-phosphoglycolate (s_4070) <-> H+ (s_0794) + 2-phosphoglycolate (s_4071)  (cytoplasm)

90. cysteamine S-phosphate transport via proton symport
   cysteamine S-phosphate (s_4075) <-> cysteamine S-phosphate (s_4072)  (cytoplasm)
   Note: added after the Biolog update (PR #149); cysteamine S-phosphate_P Source

91. 2-aminobutyrate transport
   H+ (s_0796) + 2-aminobutanoate (s_4080) <-> H+ (s_0794) + 2-aminobutanoate (s_4079)  (cytoplasm)
   Note: added after the Biolog update (PR #149); 2-aminobutanoate_N Source

92. Uridine 2'-phosphate transport in via proton symport
   H+ (s_0796) + uridine 2'-phosphate (s_4082) <-> H+ (s_0794) + uridine 2'-phosphate (s_4081)  (cytoplasm)

93. 3'-UMP transport in via proton symport
   H+ (s_0796) + 3'-UMP (s_4084) <-> H+ (s_0794) + 3'-UMP (s_4083)  (cytoplasm)

94. N-phosphocreatine transport
   H+ (s_0796) + N-phosphocreatine (s_4090) <-> H+ (s_0794) + N-phosphocreatine (s_4088)  (cytoplasm)
   Note: added after the Biolog update (PR #149); N-phosphocreatine_P Source

95. creatinine transport
   H+ (s_0796) + creatinine (s_4091) <-> H+ (s_0794) + creatinine (s_4089)  (cytoplasm)
   Note: added after the Biolog update (PR #149); N-phosphocreatine_P Source

96. L-arginine phosphate transport in/out via proton symport
   H+ (s_0796) + N(omega)-phospho-L-arginine (s_4093) <-> H+ (s_0794) + N(omega)-phospho-L-arginine (s_4092)  (cytoplasm)

97. Tripolyphosphate transport in via proton symport
   H+ (s_0796) + triphosphate (s_4099) <-> H+ (s_0794) + triphosphate (s_4098)  (cytoplasm)

98. Cytidine- 2'- Monophosphate transport in via proton symport
   H+ (s_0796) + cytidine 2'-phosphate (s_4101) <-> H+ (s_0794) + cytidine 2'-phosphate (s_4100)  (cytoplasm)

99. 2',3'-Cyclic UMP transport in via proton symport
   H+ (s_0796) + 2',3'-cyclic UMP (s_4103) <-> H+ (s_0794) + 2',3'-cyclic UMP (s_4102)  (cytoplasm)

100. 3-Sulfino-L-alanine transport via proton antiport
   H+ (s_0796) + 3-sulfino-L-alanine (s_4105) <-> H+ (s_0794) + 3-sulfino-L-alanine (s_4104)  (cytoplasm)

101. 3AMP transport via diffusion (extracellular to periplasm)
   3'-AMP (s_4107) <-> 3'-AMP (s_4106)  (cytoplasm)

102. Palatinose transport in via proton symport
   H+ (s_0796) + 6-O-alpha-D-glucopyranosyl-D-fructofuranose (s_4109) <-> H+ (s_0794) + 6-O-alpha-D-glucopyranosyl-D-fructofuranose (s_4108)  (cytoplasm)

103. Acetylcysteine transport via proton symport
   H+ (s_0796) + N-acetyl-L-cysteine (s_4111) <-> H+ (s_0794) + N-acetyl-L-cysteine (s_4110)  (cytoplasm)

104. etrathionate transport via diffusion
   tetrathionate (s_4114) <-> tetrathionate (s_4112)  (cytoplasm)

105. 5-Dehydro-D-gluconate transport via proton symport
   H+ (s_0796) + 5-dehydro-D-gluconate (s_4118) <-> H+ (s_0794) + 5-dehydro-D-gluconate (s_4117)  (cytoplasm)

106. 2',3'-Cyclic CMP transport in via proton symport
   H+ (s_0796) + 2',3'-cyclic CMP (s_4127) <-> H+ (s_0794) + 2',3'-cyclic CMP (s_4126)  (cytoplasm)

107. Methanol diffusion
   methanol (s_4123) -> methanol (s_4124)  (cytoplasm)

108. alpha-Methyl-D-glucoside transport via proton symport
   H+ (s_0796) + methyl alpha-D-glucopyranoside (s_4125) <-> H+ (s_0794) + methyl alpha-D-glucopyranoside (s_4122)  (cytoplasm)

109. D-tagatose uptake via diffusion
   D-tagatose (s_4130) <-> D-tagatose (s_4128)  (cytoplasm)
   Genes: HXT15 [YDL245C] or HXT7 [YDR342C] or HXT6 [YDR343C] or HXT3 [YDR345C] or HXT13 [YEL069C] or HXT10 [YFL011W] or HXT4 [YHR092C] or HXT1 [YHR094C] or HXT5 [YHR096C] or HXT8 [YJL214W] or HXT9 [YJL219W] or HXT16 [YJR158W] or HXT2 [YMR011W] or HXT17 [YNR072W] or HXT11 [YOL156W]
   Note: added after the Biolog update (PR #149); D-tagatose_C Source

110. glycerol 1-phosphate transport
   glycerol 1-phosphate (s_4049) <-> glycerol 1-phosphate (s_4048)  (cytoplasm)
   Note: added after the Biolog update (PR #149); glycerol 1-phosphate_P Source

111. D-O-Phosphoserine transport in/out via proton symport
   H+ (s_0796) + O-phosphonatooxy-D-serine(2-) (s_4078) <-> H+ (s_0794) + O-phosphonatooxy-D-serine(2-) (s_4077)  (cytoplasm)

112. L-Cysteate transport via proton symport
   H+ (s_0796) + L-cysteate (s_4139) <-> H+ (s_0794) + L-cysteate (s_4138)  (cytoplasm)

113. 2-Hydroxyethanesulfonate transport via proton symport
   H+ (s_0796) + 2-hydroxyethane-1-sulfonate (s_4116) <-> H+ (s_0794) + 2-hydroxyethane-1-sulfonate (s_4115)  (cytoplasm)

114. 3-Oxalomalate transport via proton symport
   H+ (s_0796) + 3-oxalomalate(3-) (s_4137) <-> H+ (s_0794) + 3-oxalomalate(3-) (s_4136)  (cytoplasm)

115. N-Acetylmethionine transport via proton symport
   H+ (s_0796) + N(alpha)-acetyl-L-methionine (s_4135) <-> H+ (s_0794) + N(alpha)-acetyl-L-methionine (s_4134)  (cytoplasm)

116. Phosphotyrosine transport via proton symport
   H+ (s_0796) + O(4)-phospho-L-tyrosine (s_4097) <-> H+ (s_0794) + O(4)-phospho-L-tyrosine (s_4096)  (cytoplasm)

117. thymidine 3-monophosphate transport
   thymidine 3'-monophosphate (s_4045) <-> thymidine 3'-monophosphate (s_4044)  (cytoplasm)
   Note: added after the Biolog update (PR #149); thymidine 3'-monophosphate_P Source

118. thymidine 5-monophosphate transport
   thymidine 5'-monophosphate (s_4047) <-> thymidine 5'-monophosphate (s_4046)  (cytoplasm)
   Note: added after the Biolog update (PR #149); thymidine 5'-monophosphate_P Source

119. 23cGMP transport via diffusion (extracellular to periplasm)
   2',3'-cyclic GMP (s_4095) <-> 2',3'-cyclic GMP (s_4094)  (cytoplasm)

120. D-Glycerate 2-phosphate transport in/out via proton symport
   H+ (s_0796) + 2-phospho-D-glyceric acid (s_4141) <-> 2-phospho-D-glyceric acid (s_0188) + H+ (s_0794)  (cytoplasm)

121. 3-Phospho-D-glycerate transport in/out via proton symport
   H+ (s_0796) + 3-phosphonato-D-glycerate(3-) (s_4142) <-> 3-phosphonato-D-glycerate(3-) (s_0260) + H+ (s_0794)  (cytoplasm)

122. D-glucose 1-phosphate transport via diffusion
   D-glucose 1-phosphate (s_4145) <-> D-glucose 1-phosphate (s_0567)  (cytoplasm)

123. carbamoyl phosphate nuclear transport via diffusion
   carbamoyl phosphate (s_4146) <-> carbamoyl phosphate (s_0455)  (cytoplasm)

124. O-Phospho-L-serine transport in via proton symport
   H+ (s_0796) + 3-phospho-serine (s_4147) <-> 3-phospho-serine (s_0259) + H+ (s_0794)  (cytoplasm)

125. GMP transport via proton symport
   H+ (s_0796) + GMP (s_4148) <-> GMP (s_0782) + H+ (s_0794)  (cytoplasm)

126. myo-inositol phosphate transport via diffusion (extracellular to periplasm)
   myo-inositol hexakisphosphate (s_4149) <-> myo-inositol hexakisphosphate (s_1158)  (cytoplasm)

127. D-glucose 6-phosphate transport
   D-glucose 6-phosphate (s_4150) <-> D-glucose 6-phosphate (s_0568)  (cytoplasm)

128. UMP transport
   UMP (s_4151) <-> UMP (s_1545)  (cytoplasm)

129. Phosphoenolpyruvate transport in via proton symport
   H+ (s_0796) + phosphoenolpyruvate (s_4152) <-> H+ (s_0794) + phosphoenolpyruvate (s_1360)  (cytoplasm)

130. Mannose 6-phosphate transport via diffusion (extracellular to periplasm)
   D-mannose 6-phosphate (s_4153) <-> D-mannose 6-phosphate (s_0574)  (cytoplasm)

131. 6-Phospho-D-gluconate transport in/out via proton symport
   H+ (s_0796) + 6-phospho-D-gluconate (s_4155) <-> 6-phospho-D-gluconate (s_0340) + H+ (s_0794)  (cytoplasm)

132. MAN1P transport in/out via proton symport
   H+ (s_0796) + D-mannose 1-phosphate (s_4156) <-> D-mannose 1-phosphate (s_0573) + H+ (s_0794)  (cytoplasm)

133. Pyrophosphate transport in via proton symport
   2 H+ (s_0796) + diphosphate (s_4157) <-> diphosphate (s_0633) + 2 H+ (s_0794)  (cytoplasm)

134. Choline phosphate intracellular transport
   choline phosphate (s_4158) <-> choline phosphate (s_0514)  (cytoplasm)
   Note: added after the Biolog update (PR #149); choline phosphate_P Source

135. thiosulfate transport
   thiosulfate (s_4159) <-> thiosulfate (s_4113)  (cytoplasm)

136. AMP transport in/out via proton symport
   H+ (s_0796) + AMP (s_4160) <-> AMP (s_0423) + H+ (s_0794)  (cytoplasm)

137. 23cAMP transport via diffusion (extracellular to periplasm)
   2',3'-cyclic AMP (s_4161) <-> 2',3'-cyclic AMP (s_0131)  (cytoplasm)

138. Adenosine- 2'-Monophosphate transport in via proton symport
   H+ (s_0796) + adenosine 2'-phosphate (s_4162) <-> adenosine 2'-phosphate (s_0389) + H+ (s_0794)  (cytoplasm)

139. CMP transport in/out via proton symport
   H+ (s_0796) + CMP (s_4163) <-> CMP (s_0526) + H+ (s_0794)  (cytoplasm)

140. D-glucosamine transport via diffusion (extracellular to periplasm)
   D-Glucosamine (s_4164) <-> D-Glucosamine (s_3953)  (cytoplasm)

141. Dihydroxyacetone transport via facilitated diffusion
   glycerone (s_4167) <-> glycerone (s_0771)  (cytoplasm)

142. N-acetyl-L-glutamate transport
   N-acetyl-L-glutamate (s_4172) <-> N-acetyl-L-glutamate (s_4173)  (cytoplasm)
   Note: added after the Biolog update (PR #149); N-acetyl-L-glutamate_N Source

143. Lipoamide transport via proton symport
   H+ (s_0796) + lipoamide (s_4174) <-> H+ (s_0794) + lipoamide (s_4175)  (cytoplasm)

144. L-methionine S-oxide transport via diffusion (extracellular)
   L-Methionine S-oxide (s_4176) <-> L-Methionine S-oxide (s_3837)  (cytoplasm)

145. Cysteamine transport via proton antiport
   H+ (s_0796) + cysteamine (s_4074) <-> H+ (s_0794) + cysteamine (s_4073)  (cytoplasm)

146. Ca(2+) transport
   H+ (s_0796) + Ca(2+) (s_4199) <-> H+ (s_0794) + Ca(2+) (s_3880)  (cytoplasm)
   Genes: SMF1 [YOL122C]
   Note: added for BiomassUpdate (PR #174)

147. chloride transport
   chloride (s_4200) <-> chloride (s_3778)  (cytoplasm)
   Genes: BOR1 [YNL275W]
   Note: added for BiomassUpdate (PR #174)

148. Cu2(+) transport
   H+ (s_0796) + Cu2(+) (s_4201) <-> H+ (s_0794) + Cu2(+) (s_4019)  (cytoplasm)
   Genes: SMF1 [YOL122C]
   Note: added for BiomassUpdate (PR #174)

149. Mn(2+) transport
   H+ (s_0796) + Mn(2+) (s_4202) <-> H+ (s_0794) + Mn(2+) (s_3801)  (cytoplasm)
   Genes: ALR1 [YOL130W]
   Note: added for BiomassUpdate (PR #174)

150. Zn(2+) transport
   H+ (s_0796) + Zn(2+) (s_4203) <-> H+ (s_0794) + Zn(2+) (s_3822)  (cytoplasm)
   Genes: ZRT1 [YGL255W] or ZRT2 [YLR130C]
   Note: added for BiomassUpdate (PR #174)

151. Mg(2+) transport
   H+ (s_0796) + Mg(2+) (s_4204) <-> H+ (s_0794) + Mg(2+) (s_4013)  (cytoplasm)
   Genes: HIP1 [YGR191W] or ALR1 [YOL130W]
   Note: added for BiomassUpdate (PR #174)

152. ethyl hexanoate transport
   ethyl hexanoate (s_4221) <-> ethyl hexanoate (s_4226)  (cytoplasm)
   Note: added for FA ester pathways (PR #190)

153. ethyl octanoate transport
   ethyl octanoate (s_4222) <-> ethyl octanoate (s_4227)  (cytoplasm)
   Note: added for FA ester pathways (PR #190)

154. ethyl butanoate transport
   ethyl butanoate (s_4223) <-> ethyl butanoate (s_4228)  (cytoplasm)
   Note: added for FA ester pathways (PR #190)

155. hexyl acetate transport
   hexyl acetate (s_4224) -> hexyl acetate (s_4229)  (cytoplasm)
   Note: added for FA ester pathways (PR #190)

156. ethyl decanoate transport
   ethyl decanoate (s_4225) -> ethyl decanoate (s_4230)  (cytoplasm)
   Note: added for FA ester pathways (PR #190)

157. propanal transport, cytosol
   propanal (s_4232) <-> propanal (s_4236)  (cytoplasm)
   Note: added for FA ester pathways (PR #190)

158. 1-propyl alcohol transport, cytosol
   propanol (s_4233) <-> propanol (s_4237)  (cytoplasm)
   Note: added for FA ester pathways (PR #190)

159. methional transport, cytosol
   methional (s_4238) <-> methional (s_4242)  (cytoplasm)
   Note: added for FA ester pathways (PR #190)

160. methionol transport, cytosol
   methionol (s_4239) <-> methionol (s_4243)  (cytoplasm)
   Note: added for FA ester pathways (PR #190)

161. (4-hydroxyphenyl)acetaldehyde transport, cytosol
   (4-hydroxyphenyl)acetaldehyde (s_4244) <-> (4-hydroxyphenyl)acetaldehyde (s_4248)  (cytoplasm)
   Note: added for FA ester pathways (PR #190)

162. tyrosol transport, cytosol
   tyrosol (s_4245) <-> tyrosol (s_4249)  (cytoplasm)
   Note: added for FA ester pathways (PR #190)

163. tyrosyl acetate transport
   tyrosyl acetate (s_4254) -> tyrosyl acetate (s_4255)  (cytoplasm)
   Note: added for FA ester pathways (PR #190)

164. methionyl acetate transport
   methionyl acetate (s_4256) -> methionyl acetate (s_4257)  (cytoplasm)
   Note: added for FA ester pathways (PR #190)

165. propyl acetate transport
   propyl acetate (s_4258) -> propyl acetate (s_4259)  (cytoplasm)
   Note: added for FA ester pathways (PR #190)

166. ethyl-(2S)-lactate transport
   ethyl (2S)-lactate (s_4271) <-> ethyl (2S)-lactate (s_4270)  (cytoplasm)
   Note: Volatile esters and polyphosphate curation (PR #337)

167. ethyl-(2R)-lactate transport
   ethyl (2R)-lactate (s_4273) <-> ethyl (2R)-lactate (s_4272)  (cytoplasm)
   Note: Volatile esters and polyphosphate curation (PR #337)

168. diethyl-succinate transport
   diethyl succinate (s_4274) <-> diethyl succinate (s_4275)  (cytoplasm)
   Note: Volatile esters and polyphosphate curation (PR #337)

169. monoethyl-succinate transport
   monoethyl succinate (s_4276) <-> monoethyl succinate (s_4277)  (cytoplasm)
   Note: Volatile esters and polyphosphate curation (PR #337)

170. ethyl-benzoate transport
   ethyl benzoate (s_4278) <-> ethyl benzoate (s_4279)  (cytoplasm)
   Note: Volatile esters and polyphosphate curation (PR #337)

171. ethyl-pyruvate transport
   ethyl pyruvate (s_4280) <-> ethyl pyruvate (s_4281)  (cytoplasm)
   Note: Volatile esters and polyphosphate curation (PR #337)

172. benzyl-acetate transport
   benzyl acetate (s_4288) <-> benzyl acetate (s_4289)  (cytoplasm)
   Note: Volatile esters and polyphosphate curation (PR #337)

173. ethyl-isobutyrate transport
   ethyl isobutyrate (s_4286) <-> ethyl isobutyrate (s_4287)  (cytoplasm)
   Note: Volatile esters and polyphosphate curation (PR #337)

174. ethyl-2-methylbutyrate transport
   ethyl 2-methylbutyrate (s_4283) <-> ethyl 2-methylbutyrate (s_4284)  (cytoplasm)
   Note: Volatile esters and polyphosphate curation (PR #337)

Genes: ATO3, MEP1, MEP2, MEP3, HXT15, HXT7, HXT6, HXT3, HXT13, HXT10, HXT4, HXT1, HXT5, HXT8, HXT9, HXT16, HXT2, HXT17, HXT11, MPH2, STL1, MPH3, GAL2, CIN10, OPT1, AGP1, GAP1, TAT2, PUT4, DIP5, FET4, FET3, GNP1, AGP3, AGP2, TMS1, TNA1, PHO89, PHO87, PHO90, PHO84, PHO91, NHX1, TRK1, NHA1, DUR3, TPO1, TPO4, SAM3, SUL1, SUL2, THI7, NRT1, THI72, FUI1, AQY2, AQY1, ENA5, ENA2, ENA1, PNS1, SMF1, BOR1, ALR1, ZRT1, ZRT2, HIP1